One subsystem of Path2Models BMID000000141972, a genome-scale metabolic model of Halobacterium salinarum (strain ATCC 29341 / DSM 671 / R1): 10 reactions and 11 genes.
The model assigns no subsystems; reactions are grouped by the KEGG pathway of their KEGG reaction, so a group may be only a fragment of its pathway. Arrows are two-way because the pipeline did not curate directions.

- H(+) + 3-Oxostearoyl-[acp] + NADPH ⇌ 3-Hydroxyoctadecanoyl-[acp] + NADP(+) in the intracellular. R07763 (EC 1.1.1.100), encoded by OE_RS05230 [OE2916F] or OE_RS08370 [OE4021F].
- H(+) + 3-oxopalmitoyl-[acyl-carrier protein] + NADPH ⇌ (3R)-3-Hydroxypalmitoyl-[acyl-carrier protein] + NADP(+) in the intracellular. (3R)-3-Hydroxypalmitoyl-[acyl-carrier-protein]:NADP+ oxidoreductase (EC 1.1.1.100, 2.3.1.85, 2.3.1.86), encoded by OE_RS05230 [OE2916F] or OE_RS08370 [OE4021F].
- H(+) + 3-Oxotetradecanoyl-[acp] + NADPH ⇌ (3R)-3-Hydroxytetradecanoyl-[acyl-carrier protein] + NADP(+) in the intracellular. (3R)-3-Hydroxytetradecanoyl-[acyl-carrier-protein]:NADP+ oxidoreductase (EC 1.1.1.100, 2.3.1.85, 2.3.1.86), encoded by OE_RS05230 [OE2916F] or OE_RS08370 [OE4021F].
- H(+) + 3-Oxododecanoyl-[acp] + NADPH ⇌ (R)-3-Hydroxydodecanoyl-[acp] + NADP(+) in the intracellular. (3R)-3-Hydroxydodecanoyl-[acyl-carrier-protein]:NADP+ oxidoreductase (EC 1.1.1.100, 2.3.1.85, 2.3.1.86), encoded by OE_RS05230 [OE2916F] or OE_RS08370 [OE4021F].
- H(+) + 3-Oxodecanoyl-[acp] + NADPH ⇌ (3R)-3-Hydroxydecanoyl-[acyl-carrier protein] + NADP(+) in the intracellular. (3R)-3-Hydroxydecanoyl-[acyl-carrier-protein]:NADP+ oxidoreductase (EC 1.1.1.100, 2.3.1.85, 2.3.1.86), encoded by OE_RS05230 [OE2916F] or OE_RS08370 [OE4021F].
- H(+) + 3-Oxooctanoyl-[acp] + NADPH ⇌ (3R)-3-Hydroxyoctanoyl-[acyl-carrier protein] + NADP(+) in the intracellular. (3R)-3-Hydroxyoctanoyl-[acyl-carrier-protein]:NADP+ oxidoreductase (EC 1.1.1.100, 2.3.1.85, 2.3.1.86), encoded by OE_RS05230 [OE2916F] or OE_RS08370 [OE4021F].
- H(+) + 3-Oxohexanoyl-[acp] + NADPH ⇌ (R)-3-Hydroxyhexanoyl-[acp] + NADP(+) in the intracellular. (3R)-3-Hydroxyhexanoyl-[acyl-carrier-protein]:NADP+ oxidoreductase (EC 1.1.1.100, 2.3.1.85, 2.3.1.86), encoded by OE_RS05230 [OE2916F] or OE_RS08370 [OE4021F].
- H(+) + acetoacetyl-[acyl-carrier protein] + NADPH ⇌ NADP(+) + (3R)-3-Hydroxybutanoyl-[acyl-carrier protein] in the intracellular. (3R)-3-Hydroxybutanoyl-[acyl-carrier protein]:NADP+ oxidoreductase (EC 1.1.1.100, 2.3.1.85, 2.3.1.86), encoded by OE_RS05230 [OE2916F] or OE_RS08370 [OE4021F].
- diphosphate(3-) + AMP + palmitoyl-CoA ⇌ palmitate + CoA + ATP in the intracellular. Palmitate:CoA ligase (AMP-forming) (EC 6.2.1.12, 6.2.1.3), encoded by OE_RS05220 [OE2912F] or OE_RS07980 [OE3891R] or MetaCyc_GJVF_165_MONOMER or MetaCyc_GJVF_410_MONOMER or MetaCyc_GJVF_774_MONOMER or MetaCyc_GJVF_825_MONOMER or MetaCyc_GJVF_1101_MONOMER or MetaCyc_GJVF_1671_MONOMER.
- H(+) + malonyl-CoA(5-) + ADP + phosphate ⇌ acetyl-CoA(4-) + ATP + bicarbonate in the intracellular. Acetyl-CoA:carbon-dioxide ligase (ADP-forming) (EC 6.4.1.2), encoded by OE_RS05955 [OE3177F].

Subsystem: Fatty acid biosynthesis